# Degradation of flavonoids - Salmonella enterica subsp. enterica serovar Gallinarum/pullorum CDC1983-67
KEGG pathway sega00946
Organism: Salmonella enterica subsp. enterica serovar Gallinarum/pullorum CDC1983-67 (Prokaryotes > Bacteria > Enterobacteria > Salmonella)
The steps and any description are KEGG's general ones. This genome's genes are matched to them by orthology.
Class: Metabolism > Biosynthesis of other secondary metabolites

Flavonoids are polyphenolic compounds with the C6-C3-C6 skeleton structure. Natural flavonoids, including their O-glycoside and C-glycoside forms, are synthesized as plant secondary metabolites and thus ubiquitously found in foods of plant origin. Because of the potential health benefits of dietary flavonoids, there has been much interest in characterizing the involvement of gut microbiome and identifying key metabolites and their interactions. For example, equol metabolized from soy products is known to have estrogenic activity.

Reactions:
- Daidzin => Daidzein. Daidzin + H2O <=> Daidzein + beta-D-Glucose (R13051, EC 3.2.1.21). Catalysed by beta-glucosidase: bglX (SPUCDC_0725).
- Genistin => Genistein. Genistin + H2O <=> Genistein + beta-D-Glucose (R13052, EC 3.2.1.21). Catalysed by beta-glucosidase: bglX.
- Isoquercitrin => Quercetin. Isoquercitrin + H2O <=> Quercetin + beta-D-Glucose (R13065, EC 3.2.1.21). Catalysed by beta-glucosidase: bglX.
- Naringenin 7-O-beta-D-glucoside => Naringenin. Naringenin 7-O-beta-D-glucoside + H2O <=> Naringenin + beta-D-Glucose (R13081, EC 3.2.1.21). Catalysed by beta-glucosidase: bglX.

Compounds on the reference map, across all species:
Oxaloacetate; Quercetin; Naringenin; 4-Hydroxyphenylacetate; Phloretin; Dihydrokaempferol; 3,4-Dihydroxyphenylacetate; Apigenin; Luteolin; Taxifolin; Phloretate; Phloroglucinol; Isoquercitrin; Rutin; Eriodictyol; Kaempferol; Genistein; Naringenin 7-O-beta-D-glucoside; Genistin; Naringin; Daidzein; Daidzin; 3,4-Dihydroxyphenylpropanoate; Puerarin; 4-Hydroxycinnamoylmethane; Equol; Dihydrogenistein; Alphitonin; Maesopsin; (R)-Dihydrodaidzein; (S)-Dihydrodaidzein; (3S,4R)-Tetrahydrodaidzein; O-Desmethylangolensin; 6'-Hydroxy-O-desmethylangolensin; 3-Hydroxyphloretin; 5,7,8-Trihydroxy-2-(4-hydroxyphenyl)-2,3-dihydro-4H-chromen-4-one; (2E,4E)-2,4-Dihydroxy-4-[6-(4-hydroxyphenyl)-2,4-dioxodihydro-2H-pyran-3(4H)-ylidene]but-2-enoate; 5-(4-Hydroxyphenyl)-3-oxovalero-delta-lactone; 5-Hydroxy-5-(4-hydroxyphenyl)-3-oxopentanoate; 4-Hydroxy-4-(4-hydroxyphenyl)-butan-2-one

Related pathways:
- Citrate cycle (TCA cycle)
